iPSC_DA (opencobra/cobratoolbox): Fatty acid oxidation (part 1 of 2)
Organism: Homo sapiens
227 reactions and 64 genes.

reaction | equation | compartment | EC | gene rule | PMID
ACOAO7p: Acyl Coenzyme A Oxidase (Hexadecanoyl Coenzyme A), Peroxisomal | Palmitoyl Coenzyme A (N-C16:0 Coenzyme A) + Oxygen => Hydrogen Peroxide + Trans-Hexadec-2-Enoyl Coenzyme A | peroxisome | - | (ACOX1) or (ACOX1) | -
ALDD21: Aldehyde Dehydrogenase (Pristanal, NAD) | H2O + NAD+ + Pristanal => 2 H+ + NADH + Pristanic Acid | cytosol | - | ALDH3A2 | -
CLPNDCPT2: Carnitine Transferase | CoA + 7Z,10Z,13Z,16Z,19Z-Docosapentaenoylcarnitine => L-Carnitine + Docosa-7,10,13,16,19-All-Cis-Pentaenoyl Coenzyme A | mitochondrion | - | CPT2 | -
HMR_3429: Enoyl Coenzyme A Hydratase | 10 H2O + 10 NAD+ + 10 CoA + 5 FAD + Docosa-7,10,13,16,19-All-Cis-Pentaenoyl Coenzyme A => 10 H+ + 10 NADH + 11 Acetyl Coenzyme A + 5 FADH2 | mitochondrion | - | ACAA1 or HSD17B10 or ACADVL or HADHA or ACADL or ACADM or ECHS1 or HADHB or HADH or ACAA2 or ACAD9 | -
r1400: Active Transport | Propanoyl Coenzyme A [cytosol] + L-Carnitine [mitochondrion] => Propanoyl Coenzyme A [mitochondrion] + L-Carnitine [cytosol] | several | - | - | -
ADRNCPT1: Carnitine O-Palmitoyltransferase | Adrenoyl Coenzyme A + L-Carnitine => CoA + Ocosatetraenoylcarnitine | cytosol | - | (CPT1B) or (CPT1B) or (CPT1B) or (CPT1C) or (CPT1A) or (CPT1B) | -
ADRNCRNt: Transport into the Mitochondria (Carnitine) | Ocosatetraenoylcarnitine [cytosol] => Ocosatetraenoylcarnitine [mitochondrion] | several | - | (SLC25A20) or (SLC25A20) | -
ARACHCPT1: Carnitine Transferase | L-Carnitine + Arachidoyl Coenzyme A => CoA + Eicosanoylcarnitine | cytosol | - | (CPT1B) or (CPT1A) or (CPT1B) or (CPT1B) or (CPT1B) or (CPT1C) | -
ARACHCRNt: Transport into the Mitochondria (Carnitine) | Eicosanoylcarnitine [cytosol] => Eicosanoylcarnitine [mitochondrion] | several | - | SLC25A20 | -
C180CPT1: Production of Stearoylcarnitine | L-Carnitine + Stearoyl Coenzyme A (N-C18:0 Coenzyme A) => CoA + O-Octadecanoyl-R-Carnitine | cytosol | - | (CPT1B) or (CPT1B) or (CPT1C) or (CPT1B) or (CPT1A) or (CPT1B) | -
C180CRNt: C180 Transport into the Mitochondria | O-Octadecanoyl-R-Carnitine [cytosol] => O-Octadecanoyl-R-Carnitine [mitochondrion] | several | - | SLC25A20 | -
C181CPT1: Transport of Octadecenoyl Coenzyme A into Mitochondrial Matrix | L-Carnitine + Octadecenoyl Coenzyme A (N-C18:1 Coenzyme A) => CoA + L-Oleoylcarnitine | cytosol | - | (CPT1C) or (CPT1B) or (CPT1A) or (CPT1B) or (CPT1B) or (CPT1B) | -
C204CPT1: Carnitine C20:4 Transferase | L-Carnitine + Arachidonoyl Coenzyme A => CoA + C20:4 Carnitine | cytosol | - | (CPT1A) or (CPT1B) or (CPT1B) or (CPT1B) or (CPT1B) or (CPT1C) | -
C204CRNt: Arachidonic Acid Transport into the Mitochondria | C20:4 Carnitine [cytosol] => C20:4 Carnitine [mitochondrion] | several | - | SLC25A20 | -
C226CPT1: Carnitine C22:6 Transferase | L-Carnitine + Cervonyl Coenzyme A => CoA + Docosahexaenoylcarnitine | cytosol | - | (CPT1C) or (CPT1B) or (CPT1A) or (CPT1B) or (CPT1B) or (CPT1B) | -
C226CRNt: C226 Transport into the Mitochondria | Docosahexaenoylcarnitine [cytosol] => Docosahexaenoylcarnitine [mitochondrion] | several | - | - | -
CLPNDCPT1: Carnitine O-Palmitoyltransferase | L-Carnitine + Docosa-7,10,13,16,19-All-Cis-Pentaenoyl Coenzyme A => CoA + 7Z,10Z,13Z,16Z,19Z-Docosapentaenoylcarnitine | cytosol | - | (CPT1B) or (CPT1B) or (CPT1B) or (CPT1C) or (CPT1A) or (CPT1B) | -
CSNATr: Carnitine O-Acetyltransferase | Acetyl Coenzyme A + L-Carnitine <=> CoA + O-Acetylcarnitine | cytosol | 2.3.1.7 | CRAT | -
DCSPTN1CPT1: Carnitine O-Palmitoyltransferase | L-Carnitine + (4Z,7Z,10Z,13Z,16Z)-Docosapentaenoyl Coenzyme A => CoA + 4Z,7Z,10Z,13Z,16Z-Docosapentaenoylcarnitine | cytosol | - | (CPT1B) or (CPT1B) or (CPT1B) or (CPT1C) or (CPT1A) or (CPT1B) | -
EICOSTETCPT1: Carnitine O-Palmitoyltransferase | L-Carnitine + (8Z,11Z,14Z,17Z)-Eicosatetraenoyl Coenzyme A => CoA + 8Z,11Z,14Z,17Z-Eicosatetraenoylcarnitine | cytosol | - | (CPT1B) or (CPT1B) or (CPT1B) or (CPT1C) or (CPT1A) or (CPT1B) | -
ELAIDCPT1: Carnitine O-Palmitoyltransferase | L-Carnitine + (2E)-Octadecenoyl Coenzyme A => CoA + (9E)-Octadecenoylcarnitine | cytosol | - | (CPT1B) or (CPT1B) or (CPT1B) or (CPT1C) or (CPT1A) or (CPT1B) | -
ELAIDCRNt: Transport of (9E)-Octadecenoylcarnitine, Mitochondrial | (9E)-Octadecenoylcarnitine [cytosol] => (9E)-Octadecenoylcarnitine [mitochondrion] | several | - | SLC25A20 | -
HEXCCPT1: Carnitine O-Palmitoyltransferase | L-Carnitine + Hexacosanoyl Coenzyme A => CoA + Hexacosanoylcarnitine | cytosol | - | (CPT1B) or (CPT1B) or (CPT1B) or (CPT1C) or (CPT1A) or (CPT1B) | -
HPDCACRNCPT1: Carnitine Fatty-Acyl Transferase | L-Carnitine + Heptadecanoyl Coenzyme A => CoA + Heptadecanoylcarnitine | cytosol | - | (CPT1B) or (CPT1B) or (CPT1A) or (CPT1C) or (CPT1B) | -
HPDCACRNt: Heptadecanoate Transport into the Mitochondria | Heptadecanoylcarnitine [cytosol] => Heptadecanoylcarnitine [mitochondrion] | several | - | SLC25A20 | -
LGNCCPT1: Carnitine O-Palmitoyltransferase | L-Carnitine + Tetracosanoyl Coenzyme A => CoA + Tetracosanoylcarnitine | cytosol | - | (CPT1B) or (CPT1B) or (CPT1B) or (CPT1C) or (CPT1A) or (CPT1B) | -
LNLNCACPT1: Carnitine O-Palmitoyltransferase | L-Carnitine + Alpha-Linolenoyl Coenzyme A => CoA + Alpha-Linolenyl Carnitine | cytosol | - | (CPT1B) or (CPT1B) or (CPT1B) or (CPT1C) or (CPT1A) or (CPT1B) | -
LNLNCACRNt: Transport into the Mitochondria (Carnitine) | Alpha-Linolenyl Carnitine [cytosol] => Alpha-Linolenyl Carnitine [mitochondrion] | several | - | SLC25A20 | -
LNLNCACPT2: Carnitine Transferase | CoA + Alpha-Linolenyl Carnitine => L-Carnitine + Alpha-Linolenoyl Coenzyme A | mitochondrion | - | CPT2 | -
NRVNCCPT1: Carnitine O-Palmitoyltransferase | L-Carnitine + Cis-15-Tetracosenoyl Coenzyme A => CoA + 15Z-Tetracosenoylcarnitine | cytosol | - | (CPT1B) or (CPT1B) or (CPT1B) or (CPT1C) or (CPT1A) or (CPT1B) | -
PTDCACRNCPT1: Carnitine Fatty-Acyl Transferase | L-Carnitine + Pentadecanoyl Coenzyme A => CoA + Pentadecanoylcarnitine | cytosol | - | (CPT1B) or (CPT1B) or (CPT1B) or (CPT1A) or (CPT1C) or (CPT1B) | -
PTDCACRNt: Pentadecanoate Transport into the Mitochondria | Pentadecanoylcarnitine [cytosol] => Pentadecanoylcarnitine [mitochondrion] | several | - | SLC25A20 | -
STRDNCCPT1: Carnitine O-Palmitoyltransferase | L-Carnitine + Stearidonoyl Coenzyme A => CoA + 6Z,9Z,12Z,15Z-Octadecatetraenoylcarnitine | cytosol | - | (CPT1B) or (CPT1B) or (CPT1B) or (CPT1C) or (CPT1A) or (CPT1B) | -
TETPENT3CPT1: Carnitine O-Palmitoyltransferase | L-Carnitine + (9Z,12Z,15Z,18Z,21Z)-Tetracosapentaenoyl Coenzyme A => CoA + 9Z,12Z,15Z,18Z,21Z-Tetracosapentaenoylcarnitine | cytosol | - | (CPT1B) or (CPT1B) or (CPT1B) or (CPT1C) or (CPT1A) or (CPT1B) | -
TETPENT6CPT1: Carnitine O-Palmitoyltransferase | L-Carnitine + Tetracosa-6,9,12,15,18-All-Cis-Pentaenoyl Coenzyme A => CoA + 6Z,9Z,12Z,15Z,18Z-Tetracosapentaenoylcarnitine | cytosol | - | (CPT1B) or (CPT1B) or (CPT1B) or (CPT1C) or (CPT1A) or (CPT1B) | -
TETTET6CPT1: Carnitine O-Palmitoyltransferase | L-Carnitine + (9Z,12Z,15Z,18Z)-Tetracosatetraenoyl Coenzyme A => CoA + 9Z,12Z,15Z,18Z-Tetracosatetraenoylcarnitine | cytosol | - | (CPT1B) or (CPT1B) or (CPT1B) or (CPT1C) or (CPT1A) or (CPT1B) | -
TMNDNCCPT1: Carnitine O-Palmitoyltransferase | L-Carnitine + Eicosa-5,8,11,14,17-All-Cis-Pentaenoyl Coenzyme A => CoA + 5Z,8Z,11Z,14Z,17Z-Eicosapentaenoylcarnitine | cytosol | - | (CPT1B) or (CPT1B) or (CPT1B) or (CPT1C) or (CPT1A) or (CPT1B) | -
C140CPT1: Production of Myristoylcarnitine | L-Carnitine + Myristoyl Coenzyme A <=> CoA + Tetradecenoylcarnitine(5) | cytosol | - | CPT1A or CPT1B or CPT1C | -
TTDCRNt: Transport into the Mitochondria (Carnitine) | Tetradecenoylcarnitine(5) [cytosol] => Tetradecenoylcarnitine(5) [mitochondrion] | several | - | SLC25A20 | -
TTDCPT2: Carnitine Transferase | CoA + Tetradecenoylcarnitine(5) => L-Carnitine + Myristoyl Coenzyme A | mitochondrion | - | CPT2 | -
HMR_2611: Carnitine O-Palmitoyltransferase | L-Carnitine + 9E-Tetradecenoyl Coenzyme A <=> CoA + Tetradecenoylcarnitine(5) | cytosol | - | CPT1A or CPT1C or CPT1B | -
C4OHc: Production of 3-Hydroxybytyryl Carnitinec | L-Carnitine + (R)-3-Hydroxybutanoyl Coenzyme A <=> CoA + 3-Hydroxy Butyryl Carnitine | cytosol | - | CPT1A or CPT1B or CPT1C | -
C51CPT1: Production of Tiglylcarnitine | L-Carnitine + 2-Methylcrotonoyl Coenzyme A <=> CoA + Tiglyl Carnitine | cytosol | - | CPT1A or CPT1B or CPT1C | -
C80CPT1: Production of Octanoylcarnitine | L-Carnitine + Octanoyl Coenzyme A (N-C8:0 Coenzyme A) <=> CoA + Octanoyl Carnitine | cytosol | - | CPT1A or CPT1B or CPT1C | -
FAOXC3DC: Malonylcoa->Malonylcarnitine | L-Carnitine + Malonyl Coenzyme A <=> CoA + Malonyl Carnitine | cytosol | - | CPT1A or CPT1B or CPT1C | -
HMR_2602: Carnitine O-Palmitoyltransferase | CoA + Dodecanoylcarnitine <=> L-Carnitine + Lauroyl Coenzyme A | cytosol | - | CPT1A or CPT1C or CPT1B | -
HMR_2605: Carnitine O-Palmitoyltransferase | CoA + Tridecanoylcarnitine <=> L-Carnitine + Tridecanoyl Coenzyme A | cytosol | - | CPT1A or CPT1C or CPT1B | -
HMR_2608: Carnitine O-Palmitoyltransferase | CoA + Tetradecanoylcarnitine <=> L-Carnitine + Myristoyl Coenzyme A | cytosol | - | CPT1A or CPT1C or CPT1B | -
HMR_2614: Carnitine O-Palmitoyltransferase | L-Carnitine + Cis-Myrist-7-Enoyl Coenzyme A <=> CoA + Tetradecenoylcarnitine(7) | cytosol | - | CPT1A or CPT1C or CPT1B | -
HMR_2620: Carnitine O-Palmitoyltransferase | L-Carnitine + 5Z-Tetradecenoyl Coenzyme A <=> CoA + Tetradecenoylcarnitine(9) | cytosol | - | CPT1A or CPT1C or CPT1B | -
HMR_2633: Carnitine O-Palmitoyltransferase | L-Carnitine + 7Z-Hexadecenoyl Coenzyme A <=> CoA + Trans-Hexadec-2-Enoyl Carnitine | cytosol | - | CPT1A or CPT1C or CPT1B | -
C161CRN2t: C161 Transport into the Mitochondria | Trans-Hexadec-2-Enoyl Carnitine [cytosol] => Trans-Hexadec-2-Enoyl Carnitine [mitochondrion] | several | - | SLC25A20 | -
HMR_2648: Carnitine O-Palmitoyltransferase | L-Carnitine + 10Z-Heptadecenoyl Coenzyme A <=> CoA + Heptadecenoylcarnitine(7) | cytosol | - | CPT1A or CPT1C or CPT1B | -
HMR_2651: Carnitine O-Palmitoyltransferase | L-Carnitine + 9Z-Heptadecenoyl Coenzyme A <=> CoA + Heptadecenoylcarnitine(8) | cytosol | - | CPT1A or CPT1C or CPT1B | -
HMR_2660: Carnitine O-Palmitoyltransferase | CoA + Octadecenoylcarnitine(7) <=> L-Carnitine + 11Z-Octadecenoyl Coenzyme A | cytosol | - | CPT1A or CPT1C or CPT1B | -
HMR_2669: Carnitine O-Palmitoyltransferase | L-Carnitine + 7Z-Octadecenoyl Coenzyme A <=> CoA + Octadecenoylcarnitine(11) | cytosol | - | CPT1A or CPT1C or CPT1B | -
HMR_2675: Carnitine O-Palmitoyltransferase | CoA + Nonadecanoylcarnitine <=> L-Carnitine + Nonadecanoyl Coenzyme A | cytosol | - | CPT1A or CPT1C or CPT1B | -
HMR_2681: Carnitine O-Palmitoyltransferase | L-Carnitine + 13Z-Eicosenoyl Coenzyme A <=> CoA + Eicosenoylcarnitine(7) | cytosol | - | CPT1A or CPT1C or CPT1B | -
HMR_2684: Carnitine O-Palmitoyltransferase | L-Carnitine + 11Z-Eicosenoyl Coenzyme A <=> CoA + Eicosenoylcarnitine(9) | cytosol | - | CPT1A or CPT1C or CPT1B | -
HMR_2687: Carnitine O-Palmitoyltransferase | L-Carnitine + 9Z-Eicosenoyl Coenzyme A <=> CoA + Eicosenoylcarnitine(11) | cytosol | - | CPT1A or CPT1C or CPT1B | -
HMR_2690: Carnitine O-Palmitoyltransferase | L-Carnitine + 8Z,11Z-Eicosadienoyl Coenzyme A <=> CoA + 8Z,11Z-Eicosadienoylcarnitine | cytosol | - | CPT1A or CPT1C or CPT1B | -
HMR_2693: Carnitine O-Palmitoyltransferase | L-Carnitine + 5Z,8Z,11Z-Eicosatrienoyl Coenzyme A <=> CoA + 5Z,8Z,11Z-Eicosatrienoylcarnitine | cytosol | - | CPT1A or CPT1C or CPT1B | -
HMR_2699: Carnitine O-Palmitoyltransferase | CoA + Heneicosanoylcarnitine <=> L-Carnitine + Heneicosanoyl Coenzyme A | cytosol | - | CPT1A or CPT1C or CPT1B | -
HMR_2702: Carnitine O-Palmitoyltransferase | CoA + Docosanoylcarnitine <=> L-Carnitine + Docosanoyl Coenzyme A | cytosol | - | CPT1A or CPT1C or CPT1B | -
HMR_2705: Carnitine O-Palmitoyltransferase | L-Carnitine + Docosenoyl Coenzyme A <=> CoA + Docosenoylcarnitine | cytosol | - | CPT1A or CPT1C or CPT1B | -
HMR_2708: Carnitine O-Palmitoyltransferase | L-Carnitine + 11Z-Docosenoyl Coenzyme A <=> CoA + Docosenoylcarnitine(11) | cytosol | - | CPT1A or CPT1C or CPT1B | -
HMR_2711: Carnitine O-Palmitoyltransferase | CoA + Octadecatrienoylcarnitine <=> L-Carnitine + Alpha-Linolenoyl Coenzyme A | cytosol | - | CPT1A or CPT1C or CPT1B | -
HMR_2733: Carnitine O-Palmitoyltransferase | L-Carnitine + 11Z,14Z,17Z-Eicosatrienoyl Coenzyme A <=> CoA + 11Z,14Z,17Z-Eicosatrienoylcarnitine | cytosol | - | CPT1A or CPT1C or CPT1B | -
HMR_2736: Carnitine O-Palmitoyltransferase | L-Carnitine + 13Z,16Z,19Z-Docosatrienoyl Coenzyme A <=> CoA + 13Z,16Z,19Z-Docosatrienoylcarnitine | cytosol | - | CPT1A or CPT1C or CPT1B | -
HMR_2739: Carnitine O-Palmitoyltransferase | L-Carnitine + 10Z,13Z,16Z,19Z-Docosatetraenoyl Coenzyme A <=> CoA + 10Z,13Z,16Z,19Z-Docosatetraenoylcarnitine | cytosol | - | CPT1A or CPT1C or CPT1B | -
HMR_2768: Carnitine O-Palmitoyltransferase | L-Carnitine + (11Z,14Z)-Icosadienoyl Coenzyme A <=> CoA + 11Z,14Z-Eicosadienoylcarnitine | cytosol | - | CPT1A or CPT1C or CPT1B | -
HMR_2771: Carnitine O-Palmitoyltransferase | L-Carnitine + 13Z,16Z-Docosadienoyl Coenzyme A <=> CoA + 13Z,16Z-Docosadienoylcarnitine | cytosol | - | CPT1A or CPT1C or CPT1B | -
HMR_2774: Carnitine O-Palmitoyltransferase | L-Carnitine + 10Z,13Z,16Z-Docosatrienoyl Coenzyme A <=> CoA + 10Z,13Z,16Z-Docosatrienoylcarnitine | cytosol | - | CPT1A or CPT1C or CPT1B | -
HMR_2877: Carnitine O-Palmitoyltransferase | L-Carnitine + 12Z,15Z,18Z,21Z-Tetracosatetraenoyl Coenzyme A <=> CoA + 12Z,15Z,18Z,21Z-Tetracosatetraenoylcarnitine | cytosol | - | CPT1A or CPT1C or CPT1B | -
HMR_0260: Palmitoyl Coenzyme A Hydrolase | H2O + 11Z-Octadecenoyl Coenzyme A => CoA + Vaccenic Acid | cytosol | - | ACOT7 or ACOT2 or BAAT or ACOT4 or ACOT1 or ACOT6 or LOC344967 | -
DCSPTN1CPT2: Carnitine Transferase | CoA + 4Z,7Z,10Z,13Z,16Z-Docosapentaenoylcarnitine => L-Carnitine + (4Z,7Z,10Z,13Z,16Z)-Docosapentaenoyl Coenzyme A | mitochondrion | - | CPT2 | -
HMR_3422: Enoyl Coenzyme A Hydratase | 10 H2O + 10 NAD+ + 10 CoA + 5 FAD + (4Z,7Z,10Z,13Z,16Z)-Docosapentaenoyl Coenzyme A => 10 H+ + 10 NADH + 11 Acetyl Coenzyme A + 5 FADH2 | mitochondrion | - | ACAA1 or HSD17B10 or ACADVL or HADHA or ACADL or ACADM or ECHS1 or HADHB or HADH or ACAA2 or ACAD9 | -
DLNLCGCRNt: Transport into the Mitochondria (Carnitine) | 8Z,11Z,14Z-Eicosatrienoylcarnitine [cytosol] => 8Z,11Z,14Z-Eicosatrienoylcarnitine [mitochondrion] | several | - | SLC25A20 | -
DLNLCGCPT2: Carnitine Transferase | CoA + 8Z,11Z,14Z-Eicosatrienoylcarnitine => L-Carnitine + Dihomo-Gamma-Linolenyl Coenzyme A | mitochondrion | - | CPT2 | -
FAOXC2031836m: Beta Oxidation of Fatty Acid | H2O + NAD+ + CoA + FAD + Dihomo-Gamma-Linolenyl Coenzyme A => H+ + NADH + Acetyl Coenzyme A + FADH2 + Gamma-Linolenoyl Coenzyme A | mitochondrion | - | (ACADS) or (ACADM) | -
FAOXC183806m: Beta Oxidation of Fatty Acid | 5 H2O + 2 Oxygen + 5 NAD+ + 5 CoA + Gamma-Linolenoyl Coenzyme A => 5 H+ + 5 NADH + 5 Acetyl Coenzyme A + 2 Hydrogen Peroxide + Octanoyl Coenzyme A (N-C8:0 Coenzyme A) | mitochondrion | - | (ACADM) or (ACADS) | -
FAOXC80: Beta Oxidation of Med/Long Chain Fatty Acid | 3 H2O + 3 NAD+ + 3 CoA + 3 FAD + Octanoyl Coenzyme A (N-C8:0 Coenzyme A) => 3 H+ + 3 NADH + 4 Acetyl Coenzyme A + 3 FADH2 | mitochondrion | - | (ACADS) or (ACADM) | -
FAOXC183C163Gm: Fatty Acid Beta Oxidation (C18:3->C16:3), Mitochondrial | H2O + NAD+ + CoA + FAD + Gamma-Linolenoyl Coenzyme A => H+ + NADH + Acetyl Coenzyme A + FADH2 + 4,7,10-Hexadecatrienoyl Coenzyme A | mitochondrion | - | ACADVL and HADHA and HADHB | -
FAOXC163C164Gm: Fatty Acid Beta Oxidation (C16:3->C16:4), Mitochondrial | FAD + 4,7,10-Hexadecatrienoyl Coenzyme A => FADH2 + 2,4,7,10-Hexadecatetraenoyl Coenzyme A | mitochondrion | - | ACADVL | -
FAOXC164GC163m: Fatty Acid Beta Oxidation (C16:4->C16:3), Mitochondrial | H+ + NADPH + 2,4,7,10-Hexadecatetraenoyl Coenzyme A => NADP+ + 3,7,10-Hexadecatrienoyl Coenzyme A | mitochondrion | - | DECR1 | -
FAOXC163Gm: Isomerization (C16:3), Mitochondrial | 3,7,10-Hexadecatrienoyl Coenzyme A => 2,7,10-Hexadecatrienoyl Coenzyme A | mitochondrion | - | ECI1 | -
FAOXC163GC142m: Fatty Acid Beta Oxidation (C16:3->C14:2), Mitochondrial | H2O + NAD+ + CoA + 2,7,10-Hexadecatrienoyl Coenzyme A => H+ + NADH + Acetyl Coenzyme A + 5,8-Tetradecadienoyl Coenzyme A | mitochondrion | - | HADHA and HADHB | -
FAOXC142C122m: Fatty Acid Beta Oxidation (C14:2->C12:2), Mitochondrial | H2O + NAD+ + CoA + FAD + 5,8-Tetradecadienoyl Coenzyme A => H+ + NADH + Acetyl Coenzyme A + FADH2 + 3,6-Dodecadienoyl Coenzyme A | mitochondrion | - | ACADVL and HADHA and HADHB | -
FAOXC122m: Isomerization (C12:2), Mitochondrial | 3,6-Dodecadienoyl Coenzyme A => 2,6-Dodecadienoyl Coenzyme A | mitochondrion | - | ECI1 | -
FAOXC122C101m: Fatty Acid Beta Oxidation (C12:2->C10:1), Mitochondrial | H2O + NAD+ + CoA + 2,6-Dodecadienoyl Coenzyme A => H+ + NADH + Acetyl Coenzyme A + 4-Decenoyl Coenzyme A | mitochondrion | - | ECHS1 and HADH and ACAA2 | -
RE3626M: Acyl Coenzyme A Oxidase | Oxygen + 4-Decenoyl Coenzyme A => Hydrogen Peroxide + 2,4-Decadienoyl Coenzyme A | mitochondrion | - | ACOX1 | -
FAOXC102C101m: Reduction (C10:2->C10:1), Mitochondrial | H+ + NADPH + 2,4-Decadienoyl Coenzyme A => NADP+ + 3-Decenoyl Coenzyme A | mitochondrion | - | DECR1 | -
RE3628M: Dodecenoyl Coenzyme A Isomerase | Trans-Dec-2-Enoyl Coenzyme A <=> 3-Decenoyl Coenzyme A | mitochondrion | - | (ECI1) or (ECI2) or (EHHADH) | -
EICOSTETCPT2: Carnitine Transferase | CoA + 8Z,11Z,14Z,17Z-Eicosatetraenoylcarnitine => L-Carnitine + (8Z,11Z,14Z,17Z)-Eicosatetraenoyl Coenzyme A | mitochondrion | - | CPT2 | -
HMR_3427: Enoyl Coenzyme A Hydratase | 9 H2O + 9 NAD+ + 9 CoA + 5 FAD + (8Z,11Z,14Z,17Z)-Eicosatetraenoyl Coenzyme A => 9 H+ + 9 NADH + 10 Acetyl Coenzyme A + 5 FADH2 | mitochondrion | - | ACAA1 or HSD17B10 or ACADVL or HADHA or ACADL or ACADM or ECHS1 or HADHB or HADH or ACAA2 or ACAD9 | -
FACOAL150: Fatty-Acid- Coenzyme A Ligase | ATP + CoA + Pentadecanoic Acid => AMP + Diphosphate + Pentadecanoyl Coenzyme A | cytosol | - | ACSL4 or ACSL1 or ACSL3 or ACSL3 | -
FACOAL170: Fatty-Acid- Coenzyme A Ligase | ATP + CoA + Margaric Acid => AMP + Diphosphate + Heptadecanoyl Coenzyme A | cytosol | - | ACSL4 or ACSL1 or ACSL3 or ACSL3 | -
FACOAL203: Fatty-Acid- Coenzyme A Ligase | ATP + CoA + Dihomo-Gamma-Linolenate => AMP + Diphosphate + Dihomo-Gamma-Linolenyl Coenzyme A | cytosol | - | ACSL1 | -
FACOAL2042: Fatty-Acid- Coenzyme A Ligase | ATP + CoA + Omega-3-Arachidonic Acid => AMP + Diphosphate + (8Z,11Z,14Z,17Z)-Eicosatetraenoyl Coenzyme A | cytosol | - | ACSL1 | -
FACOAL206: Fatty-Acid- Coenzyme A Ligase | ATP + CoA + Phytanate => AMP + Diphosphate + Phytanoyl Coenzyme A | cytosol | 6.2.1.24 | SLC27A2 | -
FACOAL224: Fatty-Acid- Coenzyme A Ligase | ATP + CoA + Adrenic Acid => AMP + Diphosphate + Adrenoyl Coenzyme A | cytosol | - | ACSL1 | -
FACOAL2251: Fatty-Acid- Coenzyme A Ligase | ATP + CoA + (4Z,7Z,10Z,13Z,16Z)-Docosa-4,7,10,13,16-Pentaenoic Acid => AMP + Diphosphate + (4Z,7Z,10Z,13Z,16Z)-Docosapentaenoyl Coenzyme A | cytosol | - | ACSL1 | -
FACOAL2252: Fatty-Acid- Coenzyme A Ligase | ATP + CoA + Docosapentaenoic Acid => AMP + Diphosphate + Docosa-7,10,13,16,19-All-Cis-Pentaenoyl Coenzyme A | cytosol | - | ACSL1 | -
FACOAL244_1: Fatty-Acid- Coenzyme A Ligase | ATP + CoA + 9Z,12Z,15Z,18Z-Tetracosatetraenoic Acid => AMP + Diphosphate + (9Z,12Z,15Z,18Z)-Tetracosatetraenoyl Coenzyme A | cytosol | - | ACSL1 | -
FACOAL245_1: Fatty-Acid- Coenzyme A Ligase | ATP + CoA + 6Z,9Z,12Z,15Z,18Z-Tetracosapentaenoic Acid => AMP + Diphosphate + Tetracosa-6,9,12,15,18-All-Cis-Pentaenoyl Coenzyme A | cytosol | - | ACSL1 | -
FACOAL245_2: Fatty-Acid- Coenzyme A Ligase | ATP + CoA + 9Z,12Z,15Z,18Z,21Z-Tetracosapentaenoic Acid => AMP + Diphosphate + (9Z,12Z,15Z,18Z,21Z)-Tetracosapentaenoyl Coenzyme A | cytosol | - | ACSL1 | -
FACOAL246_1: Fatty-Acid- Coenzyme A Ligase | ATP + CoA + 6Z,9Z,12Z,15Z,18Z,21Z-Tetracosahexaenoic Acid => AMP + Diphosphate + Tetracosa-6,9,12,15,18,21-All-Cis-Hexaenoyl Coenzyme A | cytosol | - | ACSL1 | -
FACOAL260: Fatty-Acid- Coenzyme A Ligase (N-C26:0) | ATP + CoA + Cerotic Acid => AMP + Diphosphate + Hexacosanoyl Coenzyme A | cytosol | - | ACSL1 | -
FACOAL40im: Fatty-Acid- Coenzyme A Ligase (Butanoate), Mitochondrial | CoA + ATP + Butyrate => AMP + Diphosphate + Butanoyl Coenzyme A | mitochondrion | 6.2.1.2 | ACSM1 | -
FAOXC4C2m: Fatty Acid Beta Oxidation (C4->C2), Mitochondrial | H2O + NAD+ + CoA + FAD + Butanoyl Coenzyme A => H+ + NADH + 2 Acetyl Coenzyme A + FADH2 | mitochondrion | - | ACADS and ECHS1 and HADH and ACAA2 | -
FCOAH: Formyl Coenzyme A Hydrolase | H2O + Formyl Coenzyme A => H+ + CoA + Formate | cytosol | 3.1.2.10 | - | -
LNELDCCPT2: Carnitine Transferase | CoA + 6Z,9Z-Octadecadienoylcarnitine => L-Carnitine + (6Z,9Z)-Octadecadienoyl Coenzyme A | mitochondrion | - | CPT2 | -
HMR_3409: Enoyl Coenzyme A Hydratase | 8 H2O + 8 NAD+ + 8 CoA + 6 FAD + (6Z,9Z)-Octadecadienoyl Coenzyme A => 8 H+ + 8 NADH + 9 Acetyl Coenzyme A + 6 FADH2 | mitochondrion | - | ACAA1 or HSD17B10 or ACADVL or HADHA or ACADL or ACADM or ECHS1 or HADHB or HADH or ACAA2 or ACAD9 | -
LNLCCRNt: Transport into the Mitochondria (Carnitine) | Linoleyl Carnitine [cytosol] => Linoleyl Carnitine [mitochondrion] | several | - | SLC25A20 | -
LNLNCGCRNt: Transport into the Mitochondria (Carnitine) | Gamma-Linolenoylcarnitine [cytosol] => Gamma-Linolenoylcarnitine [mitochondrion] | several | - | SLC25A20 | -
LNLNCGCPT2: Carnitine Transferase | CoA + Gamma-Linolenoylcarnitine => L-Carnitine + Gamma-Linolenoyl Coenzyme A | mitochondrion | - | CPT2 | -